Cardiolipin Biosynthesis CL(a-13:0/i-21:0/i-17:0/i-14:0) (SMP0048359, PW049265)

Organism: Homo sapiens
Category: Disease

Reactions and transport:
1. NADH + Dihydroxyacetone phosphate + Hydrogen Ion => NAD + Glycerol 3-phosphate; catalysed by Glycerol-3-phosphate dehydrogenase [NAD(+)], cytoplasmic (GPD1)
2. Anteisotridecanoyl-CoA + Glycerol 3-phosphate => Coenzyme A + LPA(a-13:0/0:0); catalysed by Glycerol-3-phosphate acyltransferase 1, mitochondrial (GPAM)
3. Isoheneicosanoyl-CoA + LPA(a-13:0/0:0) => Coenzyme A + PA(a-13:0/i-21:0); catalysed by 1-acyl-sn-glycerol-3-phosphate acyltransferase epsilon (AGPAT5)
4. Cytidine triphosphate + PA(a-13:0/i-21:0) => CDP-DG(a-13:0/i-21:0) + Pyrophosphate; catalysed by Phosphatidate cytidylyltransferase 2 (CDS2); EC 2.7.7.41
5. CDP-DG(a-13:0/i-21:0) + Glycerol 3-phosphate => Cytidine monophosphate + PGP(a-13:0/i-21:0); catalysed by CDP-diacylglycerol--glycerol-3-phosphate 3-phosphatidyltransferase, mitochondrial (PGS1); EC 2.7.8.5
6. PGP(a-13:0/i-21:0) + Water => PG(a-13:0/i-21:0) + Phosphate; catalysed by Phosphatidylglycerophosphatase and protein-tyrosine phosphatase 1 (PTPMT1)
7. CDP-DG(i-17:0/i-14:0) + PG(a-13:0/i-21:0) => Cytidine monophosphate + CL(a-13:0/i-21:0/i-17:0/i-14:0); catalysed by Cardiolipin synthase (CRLS1)

Linked pathways:
Glycolysis via Dihydroxyacetone phosphate

Proteins:
Phosphatidate cytidylyltransferase 2 (CDS2, O95674); Cardiolipin synthase (CRLS1, Q9UJA2); CDP-diacylglycerol--glycerol-3-phosphate 3-phosphatidyltransferase, mitochondrial (PGS1, Q32NB8); Glycerol-3-phosphate acyltransferase 1, mitochondrial (GPAM, Q9HCL2); Glycerol-3-phosphate dehydrogenase [NAD(+)], cytoplasmic (GPD1, P21695); Phosphatidylglycerophosphatase and protein-tyrosine phosphatase 1 (PTPMT1, Q8WUK0); 1-acyl-sn-glycerol-3-phosphate acyltransferase epsilon (AGPAT5, Q9NUQ2)

Metabolites:
Anteisotridecanoyl-CoA; CDP-DG(a-13:0/i-21:0); CDP-DG(i-17:0/i-14:0); CL(a-13:0/i-21:0/i-17:0/i-14:0); Coenzyme A; Cytidine monophosphate; Cytidine triphosphate; Dihydroxyacetone phosphate; Glycerol 3-phosphate; Hydrogen Ion; Isoheneicosanoyl-CoA; LPA(a-13:0/0:0); NAD; NADH; PA(a-13:0/i-21:0); PG(a-13:0/i-21:0); PGP(a-13:0/i-21:0); Phosphate; Pyrophosphate; Water

Summary:
Cardiolipin (CL) is an important component of the inner mitochondrial membrane where it constitutes about 20% of the total lipid composition. It is essential for the optimal function of numerous enzymes that are involved in mitochondrial energy metabolism. (Wikipedia) Cardiolipin biosynthesis occurs mainly in the mitochondria, but there also exists an alternative synthesis route for CDP-diacylglycerol that takes place in the endoplasmic reticulum. This second route may supplement this pathway. All membrane-localized enzymes are coloured dark green in the image. First, dihydroxyacetone phosphate (or glycerone phosphate) from glycolysis is used by the cytosolic enzyme glycerol-3-phosphate dehydrogenase [NAD(+)] to synthesize sn-glycerol 3-phosphate. Second, the mitochondrial outer membrane enzyme glycerol-3-phosphate acyltransferase esterifies an acyl-group to the sn-1 position of sn-glycerol 3-phosphate to form 1-acyl-sn-glycerol 3-phosphate (lysophosphatidic acid or LPA). Third, the enzyme 1-acyl-sn-glycerol-3-phosphate acyltransferase converts LPA into phosphatidic acid (PA or 1,2-diacyl-sn-glycerol 3-phosphate) by esterifying an acyl-group to the sn-2 position of the glycerol backbone. PA is then transferred to the inner mitochondrial membrane to continue cardiolipin synthesis. Fourth, magnesium-dependent phosphatidate cytidylyltransferase catalyzes the conversion of PA into CDP-diacylglycerol. Fifth, CDP-diacylglycerol--glycerol-3-phosphate 3-phosphatidyltransferase synthesizes phosphatidylglycerophosphate (PGP). Sixth, phosphatidylglycerophosphatase and protein-tyrosine phosphatase dephosphorylates PGP to form phosphatidylglycerol (PG). Last, cardiolipin synthase catalyzes the synthesis of cardiolipin by transferring a phosphatidyl group from a second CDP-diacylglycerol to PG. It requires a divalent metal cation cofactor. Newly synthesized cardiolipins undergo remodeling, a process carried out by the enzyme tafazzin. A mutated tafazzin gene disrupts this post-synthetic remodeling and causes Barth syndrome (BTHS), an X-linked human disease (PMID: 16973164). BTHS patients seem to lack acyl specificity and consequently, many potential cardiolipin species can exist (PMID: 16226238).

References:
PMID 16678169, PMID 21173190, PMID 22409430, PMID 18238778, PMID 16460752, PMID 24549054, PMID 7772607, PMID 14702039, PMID 17974005